Cardiolipin Biosynthesis CL(18:4(6Z,9Z,12Z,15Z)/16:1(9Z)/20:3(11Z,14Z,17Z)/16:0) (SMP0659899)

Organism: Rattus norvegicus
Category: Metabolite Pathway / Metabolic
Propagated by homology from SMP0219352

Summary:
Cardiolipin (CL) is an important component of the inner mitochondrial membrane where it constitutes about 20% of the total lipid composition. It is essential for the optimal function of numerous enzymes that are involved in mitochondrial energy metabolism (Wikipedia). Cardiolipin biosynthesis occurs mainly in the mitochondria, but there also exists an alternative synthesis route for CDP-diacylglycerol that takes place in the endoplasmic reticulum. This second route may supplement this pathway. All membrane-localized enzymes are coloured dark green in the image. First, dihydroxyacetone phosphate (or glycerone phosphate) from glycolysis is used by the cytosolic enzyme glycerol-3-phosphate dehydrogenase [NAD(+)] to synthesize sn-glycerol 3-phosphate. Second, the mitochondrial outer membrane enzyme glycerol-3-phosphate acyltransferase esterifies an acyl-group to the sn-1 position of sn-glycerol 3-phosphate to form 1-acyl-sn-glycerol 3-phosphate (lysophosphatidic acid or LPA). Third, the enzyme 1-acyl-sn-glycerol-3-phosphate acyltransferase converts LPA into phosphatidic acid (PA or 1,2-diacyl-sn-glycerol 3-phosphate) by esterifying an acyl-group to the sn-2 position of the glycerol backbone. PA is then transferred to the inner mitochondrial membrane to continue cardiolipin synthesis. Fourth, magnesium-dependent phosphatidate cytidylyltransferase catalyzes the conversion of PA into CDP-diacylglycerol. Fifth, CDP-diacylglycerol--glycerol-3-phosphate 3-phosphatidyltransferase synthesizes phosphatidylglycerophosphate (PGP). Sixth, phosphatidylglycerophosphatase and protein-tyrosine phosphatase dephosphorylates PGP to form phosphatidylglycerol (PG). Last, cardiolipin synthase catalyzes the synthesis of cardiolipin by transferring a phosphatidyl group from a second CDP-diacylglycerol to PG. It requires a divalent metal cation cofactor.

References:
PMID 15057822, PMID 22673903, PMID 15489334, PMID 15632090